Valine, leucine and isoleucine degradation in Lactiplantibacillus plantarum CMPG5300
Subsystem of Lactobacillus plantarum CMPG5300 (Tjmoutinho/Lactobacillus), a genome-scale metabolic model of Lactiplantibacillus plantarum CMPG5300. It holds 3 reactions and 1 gene.
The model file names no subsystems; reactions are grouped by the subsystem or pathway that their identifiers have in BiGG, VMH, KEGG or MetaCyc, so a group may be only a fragment of its pathway.

reaction | equation | compartment | EC | gene rule | PMID
L-Isoleucine:2-oxoglutarate aminotransferase | 2-Oxoglutarate + L-Isoleucine <-> L-Glutamate + 3MOP | cytosol | 2.6.1.42 | 1304889_._3_._peg_._2086 | -
L-Valine:2-oxoglutarate aminotransferase | 2-Oxoglutarate + L-Valine <-> L-Glutamate + 3-Methyl-2-oxobutanoate | cytosol | 2.6.1.42, 2.6.1.6 | 1304889_._3_._peg_._2086 | -
L-Leucine:2-oxoglutarate aminotransferase | 2-Oxoglutarate + L-Leucine <-> L-Glutamate + 4MOP | cytosol | 2.6.1.42, 2.6.1.6, 2.6.1.67 | 1304889_._3_._peg_._2086 | -